# Microbial metabolism in diverse environments - Streptomyces avermitilis (part 2 of 3)
KEGG pathway sma01120
Organism: Streptomyces avermitilis (Prokaryotes > Bacteria > Actinomycetota > Streptomyces)
Derived from the reference map by orthology, which does not show that the pathway is active here.

Further reactions
- trans-Cinnamate <=> cis-3-(3-Carboxyethenyl)-3,5-cyclohexadiene-1,2-diol. trans-Cinnamate + Oxygen + NADH + H+ <=> cis-3-(3-Carboxyethenyl)-3,5-cyclohexadiene-1,2-diol + NAD+ (R06783, EC 1.14.12.19). Catalysed by 3-phenylpropionate/trans-cinnamate dioxygenase ferredoxin reductase component: fprD (SAVERM_5675), fprE (SAVERM_6097); 3-phenylpropionate/trans-cinnamate dioxygenase ferredoxin component: hcaC1 (SAVERM_6327), hcaC2 (SAVERM_6955).
- trans-3-Hydroxycinnamate <=> trans-2,3-Dihydroxycinnamate. trans-3-Hydroxycinnamate + Oxygen + NADH + H+ <=> trans-2,3-Dihydroxycinnamate + H2O + NAD+ (R06787, EC 1.14.13.127). Catalysed by 3-(3-hydroxy-phenyl)propionate hydroxylase: mhpA (SAVERM_563).
- Acetate <=> Acetyl-CoA. ATP + Acetate + CoA <=> AMP + Diphosphate + Acetyl-CoA (R00235, EC 6.2.1.1). Catalysed by acetyl-CoA synthetase: acsA4 (SAVERM_2031), acsA1 (SAVERM_4599).
- 10-Formyltetrahydrofolate <=> 5,10-Methenyltetrahydrofolate. 5,10-Methenyltetrahydrofolate + H2O <=> 10-Formyltetrahydrofolate + H+ (R01655, EC 3.5.4.9). Catalysed by methylenetetrahydrofolate dehydrogenase (NADP+) / methenyltetrahydrofolate cyclohydrolase: folD1 (SAVERM_3442), folD2 (SAVERM_543).
- 5,10-Methenyltetrahydrofolate <=> 5,10-Methylenetetrahydrofolate. 5,10-Methylenetetrahydrofolate + NADP+ <=> 5,10-Methenyltetrahydrofolate + NADPH (R01220, EC 1.5.1.5). Catalysed by methylenetetrahydrofolate dehydrogenase (NADP+) / methenyltetrahydrofolate cyclohydrolase: folD1, folD2.
- 5,10-Methylenetetrahydrofolate <=> 5-Methyltetrahydrofolate. 5-Methyltetrahydrofolate + NAD+ <=> 5,10-Methylenetetrahydrofolate + NADH + H+ (R07168, EC 1.5.1.54). Catalysed by methylenetetrahydrofolate reductase (NADH): metF (SAVERM_6100).
- Maleic acid <=> Fumarate (R01087, EC 5.2.1.1). Catalysed by maleate isomerase: SAVERM_5234.
- (2R)-3-Sulfolactate <=> 3-Sulfopyruvate. (2R)-3-Sulfolactate + NAD+ <=> 3-Sulfopyruvate + NADH + H+ (R07136, EC 1.1.1.37). Catalysed by malate dehydrogenase: mdh.
- D-Galactonate <=> 2-Dehydro-3-deoxy-D-galactonate. D-Galactonate <=> 2-Dehydro-3-deoxy-D-galactonate + H2O (R03033, EC 4.2.1.6). Catalysed by galactonate dehydratase: SAVERM_5772.
- 5-Carboxymethyl-2-hydroxymuconate <=> 5-Carboxy-2-oxohept-3-enedioate (R04379, EC 5.3.3.10). Catalysed by 5-carboxymethyl-2-hydroxymuconate isomerase: SAVERM_5984.
- 3-Oxopropanoate <=> Acetyl-CoA. 3-Oxopropanoate + CoA + NAD+ <=> Acetyl-CoA + CO2 + NADH + H+ (R00705, EC 1.2.1.18, 1.2.1.27). Catalysed by malonate-semialdehyde dehydrogenase (acetylating) / methylmalonate-semialdehyde dehydrogenase: iolA (SAVERM_5342).
- 3-Oxopropanoate <=> Acetyl-CoA. 3-Oxopropanoate + CoA + NADP+ <=> Acetyl-CoA + CO2 + NADPH + H+ (R00706, EC 1.2.1.18). Catalysed by malonate-semialdehyde dehydrogenase (acetylating) / methylmalonate-semialdehyde dehydrogenase: iolA.
- D-Fructose 6-phosphate <=> D-Fructose 1,6-bisphosphate. ATP + D-Fructose 6-phosphate <=> ADP + D-Fructose 1,6-bisphosphate (R00756, EC 2.7.1.11). Catalysed by ATP-dependent phosphofructokinase / diphosphate-dependent phosphofructokinase: pfkA1 (SAVERM_2822), pfkA2 (SAVERM_6083), pfkA3 (SAVERM_7123).
- 2-Oxo-2,3-dihydrofuran-5-acetate <=> 3-Oxoadipate. 2-Oxo-2,3-dihydrofuran-5-acetate + H2O <=> 3-Oxoadipate (R02991, EC 3.1.1.24). Catalysed by 3-oxoadipate enol-lactonase / 4-carboxymuconolactone decarboxylase: pcaL1 (SAVERM_1706), pcaL2 (SAVERM_1968).
- Nitrite <=> Ammonia. Ammonia + 3 NAD+ + 2 H2O <=> Nitrite + 3 NADH + 3 H+ (R00787, EC 1.7.1.15). Catalysed by nitrite reductase (NADH) large subunit: nirB (SAVERM_5661); nitrite reductase (NADH) small subunit: nirD (SAVERM_5660).
- Thiosulfate <=> Tetrathionate. 2 Thiosulfate + Decylubiquinone <=> Tetrathionate + Decylubiquinol (R07177, EC 1.8.5.2). Catalysed by thiosulfate dehydrogenase (quinone) large subunit: SAVERM_3474, SAVERM_3826.
- (Z)-But-2-ene-1,2,3-tricarboxylate <=> (2S,3R)-3-Hydroxybutane-1,2,3-tricarboxylate. (2S,3R)-3-Hydroxybutane-1,2,3-tricarboxylate <=> (Z)-But-2-ene-1,2,3-tricarboxylate + H2O (R04425, EC 4.2.1.99). Catalysed by aconitate hydratase A / 2-methylisocitrate dehydratase: acnA.
- Acetaldehyde <=> Acetate. Acetaldehyde + NAD+ + H2O <=> Acetate + NADH + H+ (R00710, EC 1.2.1.3). Catalysed by aldehyde dehydrogenase (NAD+): aldH (SAVERM_1187), SAVERM_2579, SAVERM_3347, SAVERM_4650, SAVERM_5852, SAVERM_6595.
- Acetate <=> Acetyl-CoA. ATP + Acetate + CoA <=> ADP + Acetyl-CoA + Orthophosphate (R00229, EC 6.2.1.13). Catalysed by acetate---CoA ligase (ADP-forming): SAVERM_3828.
- Acetaldehyde <=> Acetate. Acetaldehyde + NADP+ + H2O <=> Acetate + NADPH + H+ (R00711, EC 1.2.1.-). Catalysed by aldehyde dehydrogenase: thcA (SAVERM_7177).
- Glycolate <=> Glyoxylate. Glycolate + Oxygen <=> Glyoxylate + Hydrogen peroxide (R00475, EC 1.1.3.15). Catalysed by glycolate dehydrogenase FAD-linked subunit: SAVERM_1332, glcD1 (SAVERM_1386), glcD2 (SAVERM_5151).
- Glycolate <=> Glyoxylate. Glycolate + Acceptor <=> Glyoxylate + Reduced acceptor (R00476, EC 1.1.99.14). Catalysed by glycolate dehydrogenase FAD-linked subunit: SAVERM_1332, glcD1, glcD2.
- Fumarate + Acetoacetate <=> 4-Fumarylacetoacetate. Acetoacetate + Fumarate <=> 4-Fumarylacetoacetate + H2O (R01364, EC 3.7.1.2). Catalysed by fumarylacetoacetase: fahA (SAVERM_4858).
- (S)-Malate <=> Glyoxylate. (S)-Malate + CoA <=> Acetyl-CoA + H2O + Glyoxylate (R00472, EC 2.3.3.9). Catalysed by malate synthase: aceB1 (SAVERM_2000), aceB2 (SAVERM_2044).
- Pyruvate <=> Phosphoenolpyruvate. ATP + Pyruvate <=> ADP + Phosphoenolpyruvate (R00200, EC 2.7.1.40). Catalysed by pyruvate kinase: pykA1 (SAVERM_2825), pykA2 (SAVERM_6217).
- Phosphoenolpyruvate <=> Enolpyruvoyl-2-diphospho-5'-guanosine. Phosphoenolpyruvate + GTP <=> Enolpyruvoyl-2-diphospho-5'-guanosine + Diphosphate (R12646, EC 2.7.7.105). Catalysed by 2-phospho-L-lactate/phosphoenolpyruvate guanylyltransferase: SAVERM_2682.
- Enolpyruvoyl-2-diphospho-5'-guanosine + 7,8-Didemethyl-8-hydroxy-5-deazariboflavin <=> Dehydro coenzyme F420-0. Enolpyruvoyl-2-diphospho-5'-guanosine + 7,8-Didemethyl-8-hydroxy-5-deazariboflavin <=> GMP + Dehydro coenzyme F420-0 (R12648, EC 2.7.8.28). Catalysed by LPPG:FO 2-phospho-L-lactate transferase: cofD.
- Dehydro coenzyme F420-0 <=> Coenzyme F420-0. Coenzyme F420-0 + FMN <=> Dehydro coenzyme F420-0 + Reduced FMN (R12720, EC 1.3.8.17). Catalysed by dehydro coenzyme F420 reductase / coenzyme F420-0:L-glutamate ligase / coenzyme F420-1:gamma-L-glutamate ligase: cofE.
- Pyruvate <=> Acetyl-CoA. Pyruvate + CoA + NAD+ <=> Acetyl-CoA + CO2 + NADH + H+ (R00209, EC 1.2.1.104). Catalysed by pyruvate dehydrogenase E1 component: aceE1 (SAVERM_5800), aceE2 (SAVERM_6020); dihydrolipoyl dehydrogenase: lpdA2 (SAVERM_2154), lpdA1 (SAVERM_6024); pyruvate dehydrogenase E2 component (dihydrolipoyllysine-residue acetyltransferase): sucB (SAVERM_6022).
- Succinate semialdehyde <=> Succinate. Succinate semialdehyde + NAD+ + H2O <=> Succinate + NADH + H+ (R00713, EC 1.2.1.16). Catalysed by succinate-semialdehyde dehydrogenase / glutarate-semialdehyde dehydrogenase: gabD1, gabD2, gabD3.
- Succinate semialdehyde <=> Succinate. Succinate semialdehyde + NADP+ + H2O <=> Succinate + NADPH + H+ (R00714, EC 1.2.1.16, 1.2.1.79). Catalysed by succinate-semialdehyde dehydrogenase / glutarate-semialdehyde dehydrogenase: gabD1, gabD2, gabD3.
- (S)-3-Hydroxybutanoyl-CoA <=> Acetoacetyl-CoA. (S)-3-Hydroxybutanoyl-CoA + NADP+ <=> Acetoacetyl-CoA + NADPH + H+ (R01976, EC 1.1.1.157). Catalysed by 3-hydroxybutyryl-CoA dehydrogenase: fadC1, fadC2, fadC3, paaH, fadC5.
- Oxaloacetate <=> Phosphoenolpyruvate. GTP + Oxaloacetate <=> GDP + Phosphoenolpyruvate + CO2 (R00431, EC 4.1.1.32). Catalysed by phosphoenolpyruvate carboxykinase (GTP): pckA (SAVERM_3287).
- Oxaloacetate <=> Phosphoenolpyruvate. ITP + Oxaloacetate <=> IDP + Phosphoenolpyruvate + CO2 (R00726, EC 4.1.1.32). Catalysed by phosphoenolpyruvate carboxykinase (GTP): pckA.
- Adipate semialdehyde <=> Adipate. Adipate semialdehyde + NADP+ + H2O <=> Adipate + NADPH + H+ (R05099, EC 1.2.1.4). Catalysed by NADP-dependent aldehyde dehydrogenase: SAVERM_6389.
- L-Glutamate <=> L-Glutamine. 2 L-Glutamate + NADP+ <=> L-Glutamine + 2-Oxoglutarate + NADPH + H+ (R00114, EC 1.4.1.13). Catalysed by glutamate synthase (NADPH) large chain: gltB; glutamate synthase (NADPH) small chain: gltD1, gltD2.
- L-Glutamate <=> 2-Oxoglutarate. L-Glutamate + NAD+ + H2O <=> 2-Oxoglutarate + Ammonia + NADH + H+ (R00243, EC 1.4.1.2, 1.4.1.3). Catalysed by glutamate dehydrogenase (NAD(P)+): gdhA2; glutamate dehydrogenase: gdhA1 (SAVERM_5075).
- 2-Oxoglutarate <=> Succinyl-CoA. 2-Oxoglutarate + CoA + NAD+ <=> Succinyl-CoA + CO2 + NADH + H+ (R08549, EC 1.2.1.105). Catalysed by dihydrolipoyl dehydrogenase: lpdA2, lpdA1; multifunctional 2-oxoglutarate metabolism enzyme: sucA (SAVERM_2972).
- L-Glutamate <=> 4-Aminobutanoate. L-Glutamate <=> 4-Aminobutanoate + CO2 (R00261, EC 4.1.1.15). Catalysed by glutamate decarboxylase: gadB1 (SAVERM_3601), gadB2 (SAVERM_4655).
- 4-Aminobutanoate <=> Succinate semialdehyde. 4-Aminobutanoate + 2-Oxoglutarate <=> Succinate semialdehyde + L-Glutamate (R01648, EC 2.6.1.19). Catalysed by 4-aminobutyrate aminotransferase: SAVERM_1952, SAVERM_7160; 4-aminobutyrate aminotransferase / (S)-3-amino-2-methylpropionate transaminase / 5-aminovalerate transaminase: gabT.
- L-Glutamate <=> L-Glutamyl-tRNA(Glu). tRNA(Glu) + L-Glutamate + ATP <=> L-Glutamyl-tRNA(Glu) + Diphosphate + AMP (R05578, EC 6.1.1.17). Catalysed by glutamyl-tRNA synthetase: gltS (SAVERM_2691).
- L-Glutamyl-tRNA(Glu) <=> (S)-4-Amino-5-oxopentanoate. L-Glutamyl-tRNA(Glu) + NADPH + H+ <=> (S)-4-Amino-5-oxopentanoate + tRNA(Glu) + NADP+ (R04109, EC 1.2.1.70). Catalysed by glutamyl-tRNA reductase: hemA (SAVERM_4739).
- (S)-4-Amino-5-oxopentanoate <=> 5-Aminolevulinate. 5-Aminolevulinate <=> (S)-4-Amino-5-oxopentanoate (R02272, EC 5.4.3.8). Catalysed by glutamate-1-semialdehyde 2,1-aminomutase: hemL (SAVERM_4795).
- 5-Aminolevulinate <=> Porphobilinogen. 2 5-Aminolevulinate <=> Porphobilinogen + 2 H2O (R00036, EC 4.2.1.24). Catalysed by porphobilinogen synthase: hemB (SAVERM_4742).
- Porphobilinogen <=> Hydroxymethylbilane. 4 Porphobilinogen + H2O <=> Hydroxymethylbilane + 4 Ammonia (R00084, EC 2.5.1.61). Catalysed by hydroxymethylbilane synthase: hemC2 (SAVERM_1038), hemC1 (SAVERM_4740).
- Hydroxymethylbilane <=> Uroporphyrinogen III. Hydroxymethylbilane <=> Uroporphyrinogen III + H2O (R03165, EC 4.2.1.75). Catalysed by uroporphyrinogen-III synthase: SAVERM_5120; uroporphyrinogen III methyltransferase / synthase: hemD (SAVERM_4741).
- Uroporphyrinogen III <=> Precorrin 2. 2 S-Adenosyl-L-methionine + Uroporphyrinogen III <=> 2 S-Adenosyl-L-homocysteine + Precorrin 2 (R03194, EC 2.1.1.107). Catalysed by uroporphyrin-III C-methyltransferase / precorrin-2 dehydrogenase / sirohydrochlorin ferrochelatase: cysG (SAVERM_6796); uroporphyrinogen III methyltransferase / synthase: hemD.
- Precorrin 2 <=> Sirohydrochlorin. Precorrin 2 + NAD+ <=> Sirohydrochlorin + NADH + H+ (R03947, EC 1.3.1.76). Catalysed by uroporphyrin-III C-methyltransferase / precorrin-2 dehydrogenase / sirohydrochlorin ferrochelatase: cysG.
- Isocitrate <=> Glyoxylate. Isocitrate <=> Succinate + Glyoxylate (R00479, EC 4.1.3.1). Catalysed by isocitrate/methylisocitrate lyase: aceA (SAVERM_2043).
- 3-Phospho-D-glycerate <=> 3-Phosphonooxypyruvate. 3-Phospho-D-glycerate + NAD+ <=> 3-Phosphonooxypyruvate + NADH + H+ (R01513, EC 1.1.1.95). Catalysed by D-3-phosphoglycerate dehydrogenase / 2-oxoglutarate reductase: serA (SAVERM_2730).
- D-Fructose 6-phosphate <=> D-Erythrose 4-phosphate. D-Fructose 6-phosphate + Orthophosphate <=> Acetyl phosphate + D-Erythrose 4-phosphate + H2O (R00761, EC 4.1.2.22). Catalysed by xylulose-5-phosphate/fructose-6-phosphate phosphoketolase: xfp (SAVERM_1273).
- D-Fructose 6-phosphate <=> D-Fructose 1,6-bisphosphate. Diphosphate + D-Fructose 6-phosphate <=> Orthophosphate + D-Fructose 1,6-bisphosphate (R00764, EC 2.7.1.90). Catalysed by ATP-dependent phosphofructokinase / diphosphate-dependent phosphofructokinase: pfkA1, pfkA2, pfkA3.
- D-Ribose 5-phosphate <=> 5-Phospho-alpha-D-ribose 1-diphosphate. ATP + D-Ribose 5-phosphate <=> AMP + 5-Phospho-alpha-D-ribose 1-diphosphate (R01049, EC 2.7.6.1). Catalysed by ribose-phosphate pyrophosphokinase: prsA1 (SAVERM_3562), prsA2 (SAVERM_7451).
- Hydrogen sulfide + O-Acetyl-L-serine <=> Acetate + L-Cysteine. O-Acetyl-L-serine + Hydrogen sulfide <=> L-Cysteine + Acetate (R00897, EC 2.5.1.47). Catalysed by cysteine synthase: cysK1 (SAVERM_1435).
- L-Serine <=> 5,10-Methylenetetrahydromethanopterin. L-Serine + 5,6,7,8-Tetrahydromethanopterin <=> 5,10-Methylenetetrahydromethanopterin + Glycine + H2O (R09099, EC 2.1.2.1). Catalysed by glycine hydroxymethyltransferase: glyA1, glyA2, glyA3.
- 2-Phospho-D-glycerate <=> 3-Phospho-D-glycerate (R01518, EC 5.4.2.11). Catalysed by 2,3-bisphosphoglycerate-dependent phosphoglycerate mutase: gpmA1 (SAVERM_3979).
- alpha-D-Glucose 6-phosphate <=> beta-D-Fructose 6-phosphate (R02740, EC 5.3.1.9). Catalysed by glucose-6-phosphate isomerase: pgi1, pgi2.
- Homogentisate <=> 4-Maleylacetoacetate. Homogentisate + Oxygen <=> 4-Maleylacetoacetate (R02519, EC 1.13.11.5). Catalysed by homogentisate 1,2-dioxygenase: hmgA (SAVERM_6587).
- Maleylpyruvate <=> 3-Fumarylpyruvate (R03868, EC 5.2.1.4). Catalysed by maleylpyruvate isomerase: SAVERM_6285.
- 4-Hydroxybenzoate <=> Phenol. 4-Hydroxybenzoate <=> Phenol + CO2 (R01238, EC 4.1.1.61). Catalysed by flavin prenyltransferase: ubiD (SAVERM_4811).
- 3,4-Dihydroxybenzoate <=> 3-Carboxy-cis,cis-muconate. 3,4-Dihydroxybenzoate + Oxygen <=> 3-Carboxy-cis,cis-muconate (R01631, EC 1.13.11.3). Catalysed by protocatechuate 3,4-dioxygenase, alpha subunit: pcaG (SAVERM_1704); protocatechuate 3,4-dioxygenase, beta subunit: pcaH (SAVERM_1703).
- Formate <=> CO2. Formate + NAD+ <=> H+ + CO2 + NADH (R00519, EC 1.17.1.9). Catalysed by formate dehydrogenase: fdh (SAVERM_1941); formate dehydrogenase subunit gamma: fdnI (SAVERM_6625).
- 4-Hydroxybenzoate <=> 3,4-Dihydroxybenzoate. 4-Hydroxybenzoate + Oxygen + NADPH + H+ <=> 3,4-Dihydroxybenzoate + NADP+ + H2O (R01298, EC 1.14.13.2). Catalysed by p-hydroxybenzoate 3-monooxygenase: pobA (SAVERM_3517).
- Formaldehyde <=> Formate. Formaldehyde + NAD+ + H2O <=> Formate + NADH + H+ (R00604, EC 1.2.1.46). Catalysed by glutathione-independent formaldehyde dehydrogenase: SAVERM_7229, fdhA (SAVERM_963).
- S-(Hydroxymethyl)glutathione <=> S-Formylglutathione. S-(Hydroxymethyl)glutathione + NAD+ <=> S-Formylglutathione + NADH + H+ (R06983, EC 1.1.1.284). Catalysed by S-(hydroxymethyl)glutathione dehydrogenase / alcohol dehydrogenase: SAVERM_5871.
- D-Gluconic acid <=> 6-Phospho-D-gluconate. ATP + D-Gluconic acid <=> ADP + 6-Phospho-D-gluconate (R01737, EC 2.7.1.12). Catalysed by gluconokinase: gntK (SAVERM_1925), idnK (SAVERM_6629).
- L-Aspartate 4-semialdehyde <=> (2S,4S)-4-Hydroxy-2,3,4,5-tetrahydrodipicolinate. L-Aspartate 4-semialdehyde + Pyruvate <=> (2S,4S)-4-Hydroxy-2,3,4,5-tetrahydrodipicolinate + H2O (R10147, EC 4.3.3.7). Catalysed by 4-hydroxy-tetrahydrodipicolinate synthase: dapA2 (SAVERM_2516), dapA4 (SAVERM_5607), dapA5 (SAVERM_6343), dapA7 (SAVERM_6366).
- L-2,4-Diaminobutanoate <=> 1,3-Diaminopropane. L-2,4-Diaminobutanoate <=> 1,3-Diaminopropane + CO2 (R07650, EC 4.1.1.86). Catalysed by L-2,4-diaminobutyrate decarboxylase: sidD.
- Ectoine <=> 5-Hydroxyectoine. Ectoine + 2-Oxoglutarate + Oxygen <=> 5-Hydroxyectoine + Succinate + CO2 (R08050, EC 1.14.11.55). Catalysed by ectoine hydroxylase: ectD (SAVERM_6395).
- 3-Hydroxypimeloyl-CoA <=> 3-Oxopimeloyl-CoA. 3-Hydroxypimeloyl-CoA + NAD+ <=> 3-Oxopimeloyl-CoA + NADH + H+ (R05305, EC 1.1.1.35). Catalysed by 3-hydroxyacyl-CoA dehydrogenase / enoyl-CoA hydratase / 3-hydroxybutyryl-CoA epimerase: fadB1.
- 3-Oxopimeloyl-CoA <=> Glutaryl-CoA. 3-Oxopimeloyl-CoA + CoA <=> Glutaryl-CoA + Acetyl-CoA (R05586, EC 2.3.1.16). Catalysed by acetyl-CoA acyltransferase: fadA5, fadA7, fadA3, pcaF1, fadA8, ltp1, fadA6.
- Xanthine <=> Urate. Xanthine + NAD+ + H2O <=> Urate + NADH + H+ (R02103, EC 1.17.1.4). Catalysed by xanthine dehydrogenase YagR molybdenum-binding subunit: SAVERM_1537, SAVERM_7384; xanthine dehydrogenase YagS FAD-binding subunit: SAVERM_1539, SAVERM_7383; xanthine dehydrogenase YagT iron-sulfur-binding subunit: pucE (SAVERM_1540).
- Urate <=> 5-Hydroxyisourate. Urate + Oxygen + H2O <=> 5-Hydroxyisourate + Hydrogen peroxide (R02106, EC 1.7.3.3). Catalysed by urate oxidase: pucL (SAVERM_2018).
- 5-Hydroxyisourate <=> 5-Hydroxy-2-oxo-4-ureido-2,5-dihydro-1H-imidazole-5-carboxylate. 5-Hydroxyisourate + H2O <=> 5-Hydroxy-2-oxo-4-ureido-2,5-dihydro-1H-imidazole-5-carboxylate (R06601, EC 3.5.2.17). Catalysed by 5-hydroxyisourate hydrolase: SAVERM_2019.
- 5-Hydroxy-2-oxo-4-ureido-2,5-dihydro-1H-imidazole-5-carboxylate <=> (S)-Allantoin. 5-Hydroxy-2-oxo-4-ureido-2,5-dihydro-1H-imidazole-5-carboxylate <=> (S)-Allantoin + CO2 (R06604, EC 4.1.1.97). Catalysed by 2-oxo-4-hydroxy-4-carboxy-5-ureidoimidazoline decarboxylase: SAVERM_2020, SAVERM_3394.
- (S)-Allantoin <=> Allantoate. (S)-Allantoin + H2O <=> Allantoate (R02425, EC 3.5.2.5). Catalysed by allantoinase: pucH (SAVERM_1996).
- Allantoate <=> (S)-Ureidoglycolate + Urea. Allantoate + H2O <=> (S)-Ureidoglycolate + Urea (R02422, EC 3.5.3.4). Catalysed by allantoicase: alc (SAVERM_1995).
- Urea <=> HCO3- + Ammonia. Urea + 2 H2O <=> HCO3- + 2 Ammonia (R13420, EC 3.5.1.5). Catalysed by urease subunit alpha: ureC2 (SAVERM_2715), ureC1 (SAVERM_7106); urease subunit beta: ureB (SAVERM_7105); urease subunit gamma: ureA (SAVERM_7104); urease subunit gamma/beta: ureAB (SAVERM_2716).
- Ammonia <=> L-Glutamine. ATP + L-Glutamate + Ammonia <=> ADP + Orthophosphate + L-Glutamine (R00253, EC 6.3.1.2). Catalysed by glutamine synthetase: glnA1 (SAVERM_5954), glnA2 (SAVERM_5997), glnA3 (SAVERM_6005), glnA4 (SAVERM_6725).
- 1,3,7-Trimethyluric acid <=> 3,6,8-Trimethylallantoin. 1,3,7-Trimethyluric acid + Oxygen + 2 H2O <=> 3,6,8-Trimethylallantoin + CO2 + Hydrogen peroxide (R07981, EC 1.7.3.3). Catalysed by urate oxidase: pucL.
- Acrylic acid <=> Acrylamide. Acrylic acid + Ammonia <=> Acrylamide + H2O (R05551, EC 3.5.1.4). Catalysed by amidase: amdA1 (SAVERM_7269), amdA2 (SAVERM_7345).
- O-Succinyl-L-homoserine + Hydrogen sulfide <=> L-Homocysteine + Succinate (R01288, EC 2.5.1.48). Catalysed by cystathionine gamma-synthase: metB (SAVERM_3305).
- Anthranilate <=> Anthraniloyl-CoA. ATP + Anthranilate + CoA <=> AMP + Diphosphate + Anthraniloyl-CoA (R00982, EC 6.2.1.32). Catalysed by 2-aminobenzoate-CoA ligase: SAVERM_2307.
- Anthraniloyl-CoA <=> 2-Amino-5-oxocyclohex-1-enecarbonyl-CoA. Anthraniloyl-CoA + Oxygen + 2 NADH + 2 H+ <=> 2-Amino-5-oxocyclohex-1-enecarbonyl-CoA + H2O + 2 NAD+ (R03998, EC 1.14.13.40). Catalysed by anthraniloyl-CoA monooxygenase: SAVERM_2315.
- Anthraniloyl-CoA <=> 2-Amino-5-oxocyclohex-1-enecarbonyl-CoA. Anthraniloyl-CoA + Oxygen + 2 NADPH + 2 H+ <=> 2-Amino-5-oxocyclohex-1-enecarbonyl-CoA + H2O + 2 NADP+ (R03999, EC 1.14.13.40). Catalysed by anthraniloyl-CoA monooxygenase: SAVERM_2315.
- Thiosulfate <=> Sulfite. Thiosulfate + Cyanide ion <=> Sulfite + Thiocyanate (R01931, EC 2.8.1.1). Catalysed by thiosulfate/3-mercaptopyruvate sulfurtransferase: sseC (SAVERM_1336), sseB (SAVERM_2412), sseA (SAVERM_4037).
- Parapyruvate <=> Pyruvate. Parapyruvate <=> 2 Pyruvate (R00008, EC 4.1.3.17). Catalysed by 4-hydroxy-4-methyl-2-oxoglutarate aldolase: SAVERM_1617.
- D-Glucose 1-phosphate <=> UDP-glucose. UTP + D-Glucose 1-phosphate <=> Diphosphate + UDP-glucose (R00289, EC 2.7.7.9). Catalysed by UTP--glucose-1-phosphate uridylyltransferase: galU (SAVERM_3673).
- UDP-glucose <=> UDP-glucuronate. UDP-glucose + H2O + 2 NAD+ <=> UDP-glucuronate + 2 NADH + 2 H+ (R00286, EC 1.1.1.22). Catalysed by UDPglucose 6-dehydrogenase: udgA (SAVERM_5025).
- 4-Carboxy-4-hydroxy-2-oxoadipate <=> Pyruvate + Oxaloacetate. 4-Carboxy-4-hydroxy-2-oxoadipate <=> Oxaloacetate + Pyruvate (R00350, EC 4.1.3.17). Catalysed by 4-hydroxy-4-methyl-2-oxoglutarate aldolase: SAVERM_1617.
- O-Phospho-L-serine <=> L-Serine. O-Phospho-L-serine + H2O <=> L-Serine + Orthophosphate (R00582, EC 3.1.3.3). Catalysed by phosphoserine phosphatase: serB2 (SAVERM_6470).
- Ethanol <=> Acetaldehyde. Ethanol + NADP+ <=> Acetaldehyde + NADPH + H+ (R00746, EC 1.1.1.2). Catalysed by alcohol dehydrogenase (NADP+): adhA4 (SAVERM_3314).
- Ethanol <=> Acetaldehyde. Ethanol + NAD+ <=> Acetaldehyde + NADH + H+ (R00754, EC 1.1.1.1). Catalysed by alcohol dehydrogenase: adhA2 (SAVERM_1357), SAVERM_7169; S-(hydroxymethyl)glutathione dehydrogenase / alcohol dehydrogenase: SAVERM_5871; alcohol dehydrogenase, propanol-preferring: adhA1 (SAVERM_1141).
- D-Fructose 1-phosphate <=> Glycerone phosphate. D-Fructose 1-phosphate <=> Glycerone phosphate + D-Glyceraldehyde (R02568, EC 4.1.2.13). Catalysed by fructose-bisphosphate aldolase, class II: gatY, fbaA.
- alpha-D-Glucose <=> beta-D-Glucose (R01602, EC 5.1.3.3). Catalysed by aldose 1-epimerase: SAVERM_4521, galM1 (SAVERM_5766), galM2 (SAVERM_5782).
- beta-D-Glucose <=> D-Glucono-1,5-lactone. beta-D-Glucose + NAD+ <=> D-Glucono-1,5-lactone + NADH + H+ (R01520, EC 1.1.1.47). Catalysed by glucose 1-dehydrogenase: gdh (SAVERM_1922).
- beta-D-Glucose <=> D-Glucono-1,5-lactone. beta-D-Glucose + NADP+ <=> D-Glucono-1,5-lactone + NADPH + H+ (R01521, EC 1.1.1.47). Catalysed by glucose 1-dehydrogenase: gdh.
- beta-D-Glucose <=> beta-D-Glucose 6-phosphate. ATP + beta-D-Glucose <=> ADP + beta-D-Glucose 6-phosphate (R01600, EC 2.7.1.2). Catalysed by glucokinase: SAVERM_1476, SAVERM_1980, SAVERM_3940, glkA1 (SAVERM_6074).
- beta-D-Glucose <=> beta-D-Glucose 6-phosphate. Polyphosphate + beta-D-Glucose <=> Polyphosphate + beta-D-Glucose 6-phosphate (R02187, EC 2.7.1.63). Catalysed by polyphosphate glucokinase: ppgK (SAVERM_3209).
- alpha-D-Glucose <=> alpha-D-Glucose 6-phosphate. ATP + alpha-D-Glucose <=> ADP + alpha-D-Glucose 6-phosphate (R01786, EC 2.7.1.2). Catalysed by glucokinase: SAVERM_1476, SAVERM_1980, SAVERM_3940, glkA1.
- alpha-D-Glucose <=> alpha-D-Glucose 6-phosphate. Polyphosphate + alpha-D-Glucose <=> Polyphosphate + alpha-D-Glucose 6-phosphate (R02189, EC 2.7.1.63). Catalysed by polyphosphate glucokinase: ppgK.
- D-Glucose 1-phosphate <=> alpha-D-Glucose 6-phosphate (R00959, EC 5.4.2.2). Catalysed by phosphoglucomutase: pgmA (SAVERM_803).
- Butanoyl-CoA <=> Crotonoyl-CoA. Butanoyl-CoA + NAD+ <=> Crotonoyl-CoA + NADH + H+ (R01171, EC 1.3.1.44). Catalysed by enoyl-[acyl-carrier protein] reductase / trans-2-enoyl-CoA reductase (NAD+): SAVERM_2367.
- Butanoyl-CoA <=> Crotonoyl-CoA. Butanoyl-CoA + NADP+ <=> Crotonoyl-CoA + NADPH + H+ (R09738, EC 1.3.1.86). Catalysed by crotonyl-CoA reductase: ccrA2 (SAVERM_1911), ccrA1 (SAVERM_2890).
- myo-Inositol <=> 2,4,6/3,5-Pentahydroxycyclohexanone. myo-Inositol + NAD+ <=> 2,4,6/3,5-Pentahydroxycyclohexanone + NADH + H+ (R01183, EC 1.1.1.18). Catalysed by myo-inositol 2-dehydrogenase / D-chiro-inositol 1-dehydrogenase: iolG1 (SAVERM_1234), SAVERM_1985, iolG2 (SAVERM_7188).
